Membrane bioenergetics in an organism or community that the file does not name
Subsystem of SRR9275274.asm1 (Gibbons-Lab/2021_microbiome_course_data), a genome-scale metabolic model of an organism or community that the file does not name. It holds 4 reactions and 5 genes.
The model file names no subsystems; reactions are grouped by the subsystem or pathway that their identifiers have in BiGG, VMH, KEGG or MetaCyc, so a group may be only a fragment of its pathway.

- FMN C17H19N4O9P + H+ + NADPH → Flavin mononucleotide reduced C17H21N4O9P + NADP+ in the cytosol. FMN reductase  NADPH dependent, encoded by k141_39_49. MetaNetX MNXR99608.
- 2 H+ [cytosol] + Menaquinol 7 [cytosol] + 0.5 O2 [cytosol] → H2O [cytosol] + 2 H+ [extracellular space] + Menaquinone 7 [cytosol]. Menaquinol oxidase  71 protons, encoded by k141_39_76 or (k141_39_76 and k141_67_117). MetaNetX MNXR97037.
- H+ + Menaquinone 7 + NADH → Menaquinol 7 + NAD+ in the cytosol. NADH dehydrogenase  Menaquinone 7  no proton, encoded by k141_37_32. Rhea 35559, 35560; MetaNetX MNXR101871.
- 2 H+ [cytosol] + Menaquinol 7 [cytosol] + Nitrate [cytosol] → H2O [cytosol] + 2 H+ [extracellular space] + Menaquinone 7 [cytosol] + Nitrite [cytosol]. Nitrate reductase, encoded by k141_14_28. MetaNetX MNXR102059.

Genes: k141_39_76, k141_67_117, k141_39_49, k141_37_32, k141_14_28